Lysine Biosynthesis DAP Pathway in an organism or community that the file does not name
Subsystem of MODELRICHARDS 2016 (fcentler/microbialSim), a genome-scale metabolic model of an organism or community that the file does not name. It holds 8 reactions and 7 genes.

1. ATP:L-aspartate 4-phosphotransferase, EC 2.7.2.4
   H+ + ATP + L-Aspartate <-> ADP + 4-Phospho-L-aspartate  (cytosol)
   Genes: MMP1017

2. L-Aspartate-4-semialdehyde hydro-lyase (adding pyruvate and, EC 4.2.1.52
   L-Aspartate4-semialdehyde + Pyruvate -> H+ + 2 H2O + Dihydrodipicolinate  (cytosol)
   Genes: MMP0576

3. 2,3,4,5-Tetrahydrodipicolinate:NADP+ oxidoreductase, EC 1.3.1.26
   H+ + NADPH + Dihydrodipicolinate -> NADP + tetrahydrodipicolinate  (cytosol)
   Genes: MMP0923

4. Acetyl-CoA:L-2,3,4,5-tetrahydrodipicolinate N2-acetyltransferase, EC 2.3.1.89
   Acetyl-CoA + H2O + tetrahydrodipicolinate -> CoA + L-2-Acetamido-6-oxopimelate  (cytosol)
   Genes: MMP0350

5. Acetyl-L,L-diaminopimelate aminotransferase, EC 2.6.1.-
   L-Glutamate + L-2-Acetamido-6-oxopimelate -> 2-Oxoglutarate + N-acetyl-LL-2,6-diaminopimelate  (cytosol)
   Genes: MMP1072

6. N6-Acetyl-LL-2,6-diaminoheptanedioate amidohydrolase, EC 3.5.1.47
   H2O + N-acetyl-LL-2,6-diaminopimelate -> Acetate + LL-2,6-Diaminopimelate  (cytosol)

7. LL-2,6-Diaminoheptanedioate 2-epimerase, EC 5.1.1.7
   LL-2,6-Diaminopimelate <-> meso-2,6-Diaminopimelate  (cytosol)
   Genes: MMP0917

8. meso-2,6-Diaminoheptanedioate carboxy-lyase, EC 4.1.1.20
   H+ + meso-2,6-Diaminopimelate -> CO2 + L-Lysine  (cytosol)
   Genes: MMP1200